Tryptophan metabolism in Propionibacterium freudenreichii subsp. shermanii CIRM-BIA1
Subsystem of AGORA 1.03 Propionibacterium freudenreichii subsp. shermanii CIRM-BIA1, a genome-scale metabolic model of Propionibacterium freudenreichii subsp. shermanii CIRM-BIA1. It holds 10 reactions and 10 genes.

1. Acetyl Coenzyme A C-Acetyltransferase (ACACT1r), EC 2.3.1.9
   2 Acetyl-CoA <-> Acetoacetyl-CoA + CoA  (cytosol)
   Genes: g.3231.peg.1122 or g.3231.peg.1122

2. anthranilate synthase (ANS), EC 4.1.3.27
   chorismate + L-glutamine -> anthranilate + L-glutamate(1-) + H+ + pyruvate  (cytosol)
   Genes: g.3231.peg.388 and g.3231.peg.1679

3. anthranilate phosphoribosyltransferase (ANPRT), EC 2.4.2.18
   anthranilate + 5-Phospho-alpha-D-ribose 1-diphosphate -> Diphosphate + N-(5-Phospho-D-ribosyl)anthranilate  (cytosol)
   Genes: g.3231.peg.903

4. phosphoribosylanthranilate isomerase (PRAI), EC 5.3.1.24
   N-(5-Phospho-D-ribosyl)anthranilate <-> 1-(2-Carboxyphenylamino)-1-deoxy-D-ribulose 5-phosphate  (cytosol)
   Genes: g.3231.peg.919

5. indole-3-glycerol-phosphate synthase (IGPS), EC 4.1.1.48
   1-(2-Carboxyphenylamino)-1-deoxy-D-ribulose 5-phosphate + H+ -> C-(3-Indolyl)-glycerol 3-phosphate + CO2 + H2O  (cytosol)
   Genes: g.3231.peg.796

6. tryptophan synthase (indoleglycerol phosphate) (TRPS1), EC 4.2.1.20
   C-(3-Indolyl)-glycerol 3-phosphate + L-serine -> Glyceraldehyde 3-phosphate + H2O + L-tryptophan  (cytosol)
   Genes: (g.3231.peg.210 and g.3231.peg.188) or g.3231.peg.429

7. tryptophan transaminase (TRPTA), EC 2.6.1.27
   2-Oxoglutarate + L-tryptophan <-> L-glutamate(1-) + Indolepyruvate  (cytosol)
   Genes: 754252.3.peg.1169

8. tryptophan synthase (indoleglycerol phosphate) (TRPS3), EC 4.1.2.8, 4.2.1.20
   C-(3-Indolyl)-glycerol 3-phosphate -> Glyceraldehyde 3-phosphate + Indole  (cytosol)
   Genes: (g.3231.peg.210 and g.3231.peg.188) or g.3231.peg.429

9. tryptophan synthase (indole) (TRPS2), EC 4.2.1.122, 4.2.1.20
   Indole + L-serine -> H2O + L-tryptophan  (cytosol)
   Genes: (g.3231.peg.210 and g.3231.peg.188) or g.3231.peg.429

10. anthranilate synthase 2 (ANS2), EC 4.1.3.27
   chorismate + Ammonium -> anthranilate + H2O + H+ + pyruvate  (cytosol)
   Genes: g.3231.peg.388 and g.3231.peg.1679